GCA_051201525.1 (dienerlab/2026_strain_course): CDP-6-deoxy-D-gulose biosynthesis
Organism: an organism or community that the file does not name
5 reactions and 2 genes.

1. alpha-D-Glucose 1-phosphate 1,6-phosphomutase, EC 5.4.2.2
   Glucose-1-phosphate <=> D-glucose-6-phosphate  (cytosol)
   Genes: CP170812_1_2314

2. D-Ribose 1,5-phosphomutase, EC 5.4.2.7
   Ribose 1-phosphate <=> ribose-5-phosphate  (cytosol)
   Genes: CP170812_1_2314 or CP170812_1_2331

3. alpha-D-Hexose 1-phosphate 1,6-phosphomutase, EC 5.4.2.2
   alpha-D-Hexose 1-phosphate <=> alpha-D-Hexose 6-phosphate  (cytosol)
   Genes: CP170812_1_2314

4. alpha-D-glucose 1,6-phosphomutase, EC 5.4.2.2
   Glucose-1-phosphate <=> beta-D-Glucose 6-phosphate  (cytosol)
   Genes: CP170812_1_2314

5. D-Ribose 1,5-phosphomutase, EC 5.4.2.7
   Ribose 1-phosphate <=> alpha-D-Ribose 5-phosphate  (cytosol)
   Genes: CP170812_1_2314 or CP170812_1_2331

Genes: CP170812_1_2314, CP170812_1_2331